Cofactor and Prosthetic Group Metabolism in an organism or community that the file does not name
Subsystem of SRR9220271.asm1 (Gibbons-Lab/2021_microbiome_course_data), a genome-scale metabolic model of an organism or community that the file does not name. It holds 24 reactions and 27 genes.
The model file names no subsystems; reactions are grouped by the subsystem or pathway that their identifiers have in BiGG, VMH, KEGG or MetaCyc, so a group may be only a fragment of its pathway.

1. 4-(cytidine 5'-diphospho)-2-C-methyl-D-erythritol kinase (CDPMEK_1)
   4-(cytidine 5'-diphospho)-2-C-methyl-D-erythritol + ATP -> 2-phospho-4-(cytidine 5'-diphospho)-2-C-methyl-D-erythritol + ADP + H+  (cytosol)
   Genes: k141_53_92

2. Dephospho-CoA kinase (DPCOAK_1)
   ATP + Dephospho-CoA -> ADP + CoA + H+  (cytosol)
   Genes: k141_9_17

3. GTP cyclohydrolase II (GTPCII_1)
   GTP + 3 H2O -> 2 5 Diamino 6 hydroxy 4 5 phosphoribosylamino pyrimidine + Formate + 2 H+ + Diphosphate  (cytosol)
   Genes: k141_60_121

4. ATP:GTP 3'-diphosphotransferase (GTPDPK_1), EC 2.7.6.5
   ATP + GTP -> AMP + Guanosine 3'-diphosphate 5'-triphosphate + H+  (cytosol)
   Genes: k141_47_44 or k141_60_10

5. Hydroxymethylpyrimidine kinase (ATP) (HMPK1_1)
   4-Amino-5-hydroxymethyl-2-methylpyrimidine + ATP -> 4-Amino-2-methyl-5-phosphomethylpyrimidine + ADP + H+  (cytosol)
   Genes: k141_36_9

6. Lipoate-ATP adenylate transferase (LIPATPT_2)
   ATP + H+ + Lipoate -> Lipoyl-AMP + Diphosphate  (cytosol)
   Genes: k141_27_16

7. Mevalonate kinase (atp) (MEVK1_1)
   ATP + R Mevalonate -> R 5 Phosphomevalonate + ADP + H+  (cytosol)
   Genes: k141_55_71

8. N-(1-amino-1-carboxy-2-ethyl)-glutamic acid Synthase (NACGS)
   L-Glutamate + O-Phospho-L-serine -> N-(1-amino-1-carboxy-2-ethyl)-glutamic acid + Phosphate + H+  (cytosol)
   Genes: k141_47_4

9. DAPAS (DAPADHL)
   H2O + N-(1-amino-1-carboxy-2-ethyl)-glutamic acid + NAD+ -> 2,3-diaminopropionate + 2-Oxoglutarate + H+ + NADH  (cytosol)
   Genes: k141_3_109

10. NAD kinase (NADK_1)
   ATP + NAD+ -> ADP + NADP+ + H+  (cytosol)
   Genes: k141_47_45

11. Nicotinamide ribonucleotide phosphohydrolase (NMNHYD_1)
   H2O + NMN -> Phosphate + N Ribosylnicotinamide  (cytosol)
   Genes: k141_60_172

12. Purine-nucleoside phosphorylase (PNP_1)
   Phosphate + N Ribosylnicotinamide <-> Nicotinamide + Alpha-D-Ribose 1-phosphate + H+  (cytosol)
   Genes: k141_52_95

13. Nucleotide phosphatase (NP1_1)
   Nicotinate D-ribonucleoside + Phosphate <-> Nicotinate + Alpha-D-Ribose 1-phosphate + H+  (cytosol)
   Genes: k141_52_95

14. Pyridoxal kinase (PYDXK_1)
   ATP + Pyridoxal -> ADP + Pyridoxal 5'-phosphate + H+  (cytosol)
   Genes: k141_36_9

15. Riboflavin kinase (RBFK_1)
   ATP + Riboflavin C17H20N4O6 -> ADP + FMN C17H19N4O9P + H+  (cytosol)
   Genes: k141_37_37

16. FMN adenylyltransferase (FMNAT_1)
   ATP + FMN C17H19N4O9P + H+ -> FAD + Diphosphate  (cytosol)
   Genes: k141_37_37

17. Riboflavin synthase (RBFSa_1)
   4-(1-D-Ribitylamino)-5-aminouracil + 3,4-dihydroxy-2-butanone 4-phosphate -> 6,7-Dimethyl-8-(1-D-ribityl)lumazine + 2 H2O + Phosphate  (cytosol)
   Genes: k141_60_122

18. Staphyloferrin A Mediated Iron Acquisition (SMIA1)
   Fe2+ + Staphyloferrin A <-> Iron bound extracellular staphyloferrin A  (extracellular space)
   Genes: k141_37_88 and k141_37_89 and k141_37_90

19. Staphyloferrin B Mediated Iron Acquisition (SMIB1)
   Fe2+ + Staphyloferrin B <-> Iron bound extracellular staphyloferrin B  (extracellular space)
   Genes: k141_37_88 and k141_37_89 and k141_37_90

20. Superoxide dismutase (SPODM_1)
   2 Superoxide anion + 2 H+ -> Hydrogen peroxide + O2  (cytosol)
   Genes: k141_27_120

21. O-succinylbenzoate-CoA ligase (SUCBZL_1)
   ATP + CoA + O-Succinylbenzoate -> AMP + Diphosphate + O-Succinylbenzoyl-CoA  (cytosol)
   Genes: k141_14_186

22. Hydrogen peroxide reductase (thioredoxin) (THIORDXi), EC 1.11.1.15, 1.11.1.16
   Hydrogen peroxide + Reduced thioredoxin -> 2 H2O + Oxidized thioredoxin  (cytosol)
   Genes: k141_3_96 or k141_47_1 or (k141_14_197 and k141_14_198) or (k141_3_96 and k141_47_1) or (k141_14_197 and k141_14_198 and k141_3_96)

23. Thiazole phosphate synthesis (THZPSN_1)
   ATP + L-Cysteine + 1-deoxy-D-xylulose 5-phosphate + L-Tyrosine -> 4-Hydroxy-benzyl alcohol + 4-Methyl-5-(2-phosphoethyl)-thiazole + L-Alanine + AMP + CO2 + H2O + Diphosphate + H+  (cytosol)
   Genes: k141_46_10 or k141_60_76

24. Thiamine diphosphokinase (TMDPK_1)
   ATP + Thiamin -> AMP + Thiamine diphosphate + H+  (cytosol)
   Genes: k141_53_115

Genes: k141_53_92, k141_3_109, k141_9_17, k141_37_37, k141_60_121, k141_47_44, k141_60_10, k141_36_9, k141_27_16, k141_55_71, k141_47_4, k141_47_45, k141_60_172, k141_52_95, k141_60_122, k141_37_88, k141_37_89, k141_37_90, k141_27_120, k141_14_186, k141_3_96, k141_47_1, k141_14_197, k141_14_198, k141_46_10, k141_60_76, k141_53_115